Brevundimonas-naejangsanensis (paromita98/RECONSTRUCTION-OF-GENOME-SCALE-METABOLIC-MODEL): L-cysteine biosynthesis III (from L-homocysteine)
Organism: Brevundimonas naejangsanensis
10 reactions and 8 genes.

- L-Serine + Homocysteine <-> H2O + Cystathionine in the cytosol. L-Serine hydro-lyase (adding homocysteine) (EC 4.2.1.22, 4.2.1.21), encoded by NZ_CP032707_1_2205674_2207035.
- H2O + Cystathionine -> NH3 + 2-Oxobutyrate + L-Cysteine in the cytosol. L-cystathionine cysteine-lyase (deaminating; 2-oxobutanoate-forming) (EC 4.4.1.1, 4.2.1.15), encoded by NZ_CP032707_1_117154_118422 or NZ_CP032707_1_2207085_2208209 or NZ_CP032707_1_457311_458441 or NZ_CP032707_1_954593_955837.
- H2O + L-Cysteine -> H+ + Pyruvate + NH3 + H2S in the cytosol. L-Cysteine hydrogen-sulfide-lyase (deaminating; pyruvate-forming) (EC 4.4.1.1, 4.2.1.15), encoded by NZ_CP032707_1_117154_118422 or NZ_CP032707_1_2207085_2208209 or NZ_CP032707_1_2831237_2832364 or NZ_CP032707_1_457311_458441 or NZ_CP032707_1_954593_955837.
- H2O + L-Cystine <-> Pyruvate + NH3 + Thiocysteine in the cytosol. L-Cystine L-Cysteine-lyase (deaminating) (EC 4.4.1.1, 4.2.1.15), encoded by NZ_CP032707_1_117154_118422 or NZ_CP032707_1_2207085_2208209 or NZ_CP032707_1_2831237_2832364 or NZ_CP032707_1_457311_458441 or NZ_CP032707_1_954593_955837.
- H+ + L-Serine + H2S <-> H2O + L-Cysteine in the cytosol. L-serine hydro-lyase (adding hydrogen sulfide, L-cysteine-forming) (EC 4.2.1.22, 4.2.1.21), encoded by NZ_CP032707_1_2205674_2207035.
- H2O + Selenomethionine <-> NH3 + 2-Oxobutyrate + Methaneselenol in the cytosol. Selenomethionine methanethiol-lyase (deaminating) (EC 4.4.1.1, 4.2.1.15), encoded by NZ_CP032707_1_117139_118419 or NZ_CP032707_1_2207085_2208209 or NZ_CP032707_1_457311_458441 or NZ_CP032707_1_954605_955834.
- H2O + Selenocystathionine <-> NH3 + 2-Oxobutyrate + Selenocysteine in the cytosol. Selenocystathionine Lysteine-lyase (deaminating) (EC 4.4.1.1, 4.2.1.15), encoded by NZ_CP032707_1_117154_118422 or NZ_CP032707_1_2207085_2208209 or NZ_CP032707_1_457311_458441 or NZ_CP032707_1_954593_955837.
- L-Serine + Selenohomocysteine <-> H2O + Selenocystathionine in the cytosol. L-Serine hydro-lyase (adding homocysteine) (EC 4.2.1.22, 4.2.1.21), encoded by NZ_CP032707_1_2205674_2207035.
- H2O + 2-Aminobut-2-enoate -> NH3 + 2-Oxobutyrate in the cytosol. 2-Aminobut-2-enoate aminohydrolase (spontaneous) (EC 4.4.1.1, 4.2.1.15), encoded by NZ_CP032707_1_117139_118419 or NZ_CP032707_1_2207085_2208209 or NZ_CP032707_1_457311_458441 or NZ_CP032707_1_954605_955834.
- L-Serine + Homocysteine <-> H2O + (2R)-2-azaniumyl-4-{[(2R)-2-azaniumyl-2-carboxylatoethyl]sulfanyl}butanoate in the cytosol. L-serine hydro-lyase (adding homocysteine; L-cystathionine-forming) (EC 4.2.1.22, 4.2.1.21), encoded by NZ_CP032707_1_2205674_2207035.

Genes: NZ_CP032707_1_117154_118422, NZ_CP032707_1_2207085_2208209, NZ_CP032707_1_2831237_2832364, NZ_CP032707_1_457311_458441, NZ_CP032707_1_954593_955837, NZ_CP032707_1_2205674_2207035, NZ_CP032707_1_117139_118419, NZ_CP032707_1_954605_955834